denitrification_state (tracykuper/mimics), a genome-scale metabolic model of Pseudomonas aeruginosa UCBPP-PA14: subsystems with one or two reactions

1. NAD(P) transhydrogenase, EC 1.6.1.1
   NADH + NADP + 2 H+ <=> NAD + NADPH + 2 H+  (default)
   Genes: PA14_02450 and pntB
   Note: *JAB 06/25/14 - correct cofactors
2. NAD kinase, EC 2.7.1.23
   ATP + NAD => NADP + ADP  (default)
   Genes: PA14_24220
Subsystem: Nicotinate and nicotinamide metabolism

1. N-acetyl-g-glutamyl-phosphate reductase, EC 1.2.1.38
   NADP + Phosphate + 2-Acetamido-5-oxopentanoate => NADPH + n-acetylglutamyl-phosphate  (default)
   Genes: argC
   Note: *JAB 01/28/14 - reaction bounds appeared to be set opposite formula directionality
Subsystem: Urea cycle and metabolism of amino groups

1. acetohydroxy acid isomeroreductase, EC 1.1.1.86
   NADPH + H+ + ALCTT => NADP + 2,3-Dihydroxy-isovalerate  (default)
   Genes: ilvC Closed in the default model.
2. dihydroxy-acid dehydratase (2,3-dihydroxy-3-methylbutanoate), EC 4.2.1.9
   2,3-Dihydroxy-isovalerate => H2O + 3-Methyl-2-oxobutanoate  (default)
   Genes: ilvD Closed in the default model.
Subsystem: Pantothenate and CoA biosynthesis

1. UDPglucose 4-epimerase, EC 5.1.3.2
   UDP-glucose => UDP-galactose  (default)
   Genes: wbpM or orfM or PA14_11260
   Note: *JAB 12/07/14 - not sure about this annotation, may have too many genes in PAO1, but leaving them with their PA14 best hits for now (fewer hits in PA14, PA14_11260 is best match hit to galE), need to remove wbp genes possibly from PAO1 model
Subsystem: Galactose metabolism

1. ornithine decarboxylase, EC 4.1.1.17
   Ornithine + H+ => CO2 + Putrescine  (default)
   Genes: speC or adi
Subsystem: Glutathione metabolism

1. alanine transaminase
   Pyruvate + Pyridoxamine phosphate => Pyridoxal phosphate + L-Alanine  (default)
   Genes: glyA1 or glyA2 or glyA
Subsystem: Phenazine biosynthesis

1. O-succinylhomoserine lyase (L-cysteine), EC 2.5.1.48
   L-Cysteine + O-Succinyl-L-homoserine => Succinate + Cystathionine  (default)
   Genes: PA14_05230
2. Methionine synthase, EC 2.1.1.13, 2.1.1.14
   Homocysteine + 5-Methyltetrahydrofolate => L-Methionine + Tetrahydrofolate  (default)
   Genes: metH
   Note: *JAB 07/16/14 - corrected subsystem assignment
Subsystem: Cysteine and methionine metabolism

1. Glucose-1-phosphate adenylyltransferase, EC 2.7.7.27
   ATP + Glucose-1-phosphate => PPi + ADPglucose  (default)
   Note: *PY 06/11/2014 Added H+ to reactants to fix mass imbalance.
2. glycogen synthase (ADPGlc)
   ADPglucose => ADP + H+ + Glycogen  (default)
   Genes: glgA
   Note: *ASB 03/26/14 - tentative subsystem assignment; JAB 02/18/14 - predicted essential but not essential IV, because glycogen is not absolutely essential, just important to cell function (why it's been included in biomass). Mutants for this gene exist.
Subsystem: Starch and sucrose metabolism

1. fructose-1-phosphate kinase, EC 2.7.1.56
   ADP + D-fructose-1,6-bisphosphate => ATP + D-fructose-1-phosphate  (default)
   Genes: fruK
Subsystem: Fructose and mannose metabolism

1. Aspartate 1-decarboxylase, EC 4.1.1.11, 4.1.1.15
   L-Aspartate + H+ => CO2 + beta-Alanine  (default)
   Genes: panD
Subsystem: beta-Alanine metabolism

1. Glucose-1-phosphate thymidylyltransferase, EC 2.7.7.24, 2.7.7.33
   Glucose-1-phosphate + TTP => PPi + dTDPglucose  (default)
   Genes: rmlA
Subsystem: Metabolism of terpenoids and polyketides

1. Glutaryl-CoA synthetase, EC 6.2.1.6
   ADP + Phosphate + Glutaryl-CoA => ATP + CoA + Glutarate  (default)
Subsystem: Lysine degradation

1. P. aeruginosa PA14 biomass
   0.0001 Ubiquinol-9 + 59.81 H2O + 59.81 ATP + 0.0001 Heme + 0.56945 Putrescine + 0.0001 5-10-Methylenetetrahydrofolate + 2.5e-05 Glycogen + 0.053367 Peptidoglycan polymer (n subunits) + Protein + DNA + RNA + Lipid + 0.001 Pseudomonas aeruginosa LPS core + KDO2-lipidA => 59.81 ADP + 59.81 Phosphate + 0.69653 PPi + 59.81 H+ + Biomass  (default)
   Note: *JAB 01/06/15 - updated biomass to be PA14 specific
Subsystem: Biomass

1. L-leucine:NAD+ oxidoreductase(deaminating), EC 1.4.1.9
   H2O + NAD + L-Leucine => NADH + NH3 + H+ + 4MOP  (default)
   Genes: ldh
2. L-Isoleucine:NAD+ oxidoreductase(deaminating), EC 1.4.1.9
   H2O + NAD + L-Isoleucine => NADH + NH3 + H+ + 3MOP  (default)
   Genes: ldh Closed in the default model.
Subsystem: Valine, Leucine and Isoleucine Metabolism